One subsystem of 2576376.3 (emmamglass/Bacterial_Pathogens_GENRE_Database), a genome-scale metabolic model of Streptococcus sp. 1643: 20 reactions and 32 genes.
The model file names no subsystems; reactions are grouped by the subsystem or pathway that their identifiers have in BiGG, VMH, KEGG or MetaCyc, so a group may be only a fragment of its pathway.
Gene identifiers with a prefix, such as sor:SOR_0541, appear to be sequence matches in KEGG and can belong to other species.

1. Dahpsyn-Rxn.N, EC 2.5.1.54, 4.1.2.15
   Phosphoenolpyruvate + D-Erythrose4-phosphate + H2O → DAHP + Phosphate  (cytosol)
   Genes: sor:SOR_0541 or sor:SOR_0542

2. 3-Dehydroquinate-Synthase-Rxn.D, EC 4.2.3.4
   DAHP → Phosphate + 5-Dehydroquinate  (cytosol)
   Genes: stv:V470_03420

3. 3-DEHYDROQUINATE-DEHYDRATASE-RXN, EC 4.2.1.10
   5-Dehydroquinate ⇌ 3-Dehydroshikimate + H2O  (cytosol)
   Genes: stv:V470_03410

4. Shikimate 5-Dehydrogenase, EC 1.1.1.25, 1.1.1.282
   Shikimate + NADP ⇌ NADPH + H+ + 3-Dehydroshikimate  (cytosol)
   Genes: stv:V470_03415

5. L-Arogenate hydro-lyase (decarboxylating), EC 4.2.1.51, 4.2.1.91
   Pretyrosine + H+ → L-Phenylalanine + H2O + CO2  (cytosol)
   Genes: yro:CH64_3411 or cace:CACET_c30780 or stv:V470_03450 or fva:FV113G1_16900 or ean:Eab7_1174 or salu:DC74_6424 or vsa:VSAL_I1534 or rua:D1823_21630 or dho:Dia5BBH33_14200

6. ATP:shikimate 3-phosphotransferase, EC 2.7.1.71
   ATP + Shikimate ⇌ 3-phosphoshikimate + ADP + H+  (cytosol)
   Genes: sor:SOR_0757

7. 3-Phosphoshikimate 1-Carboxyvinyltransferase, EC 2.5.1.19
   Phosphoenolpyruvate + 3-phosphoshikimate → Phosphate + 5-O--1-Carboxyvinyl-3-phosphoshikimate  (cytosol)
   Genes: stv:V470_03440

8. Chorismate Synthase, EC 4.2.3.5
   5-O--1-Carboxyvinyl-3-phosphoshikimate → Phosphate + Chorismate  (cytosol)
   Genes: stv:V470_03425

9. ANS, EC 4.1.3.27
   Chorismate + L-Glutamine → Anthranilate + Pyruvate + L-Glutamate + H+  (cytosol)
   Genes: sor:SOR_0473 or sen:SACE_5354 or bxe:Bxe_A0954 or sor:SOR_0474

10. L-arogenate:2-oxoglutarate aminotransferase, EC 2.6.1.79
   2-Oxoglutarate + Pretyrosine ⇌ L-Glutamate + Prephenate  (cytosol)

11. Prephenate Dehydratase, EC 4.2.1.51, 4.2.1.91
   Prephenate + H+ → Phenylpyruvate + H2O + CO2  (cytosol)
   Genes: yro:CH64_3411 or cace:CACET_c30780 or stv:V470_03450 or fva:FV113G1_16900 or ean:Eab7_1174 or salu:DC74_6424 or vsa:VSAL_I1534 or rua:D1823_21630 or dho:Dia5BBH33_14200

12. Prephenate Dehydrogenase, EC 1.3.1.12
   NAD + Prephenate → p-hydroxyphenylpyruvate + NADH + CO2  (cytosol)
   Genes: sor:SOR_0754

13. L-arogenate:2-oxoglutarate aminotransferase, EC 2.6.1.57, 2.6.1.78
   Oxaloacetate + Pretyrosine ⇌ L-Aspartate + Prephenate  (cytosol)
   Genes: mdv:C5Q96_00430

14. ANPRT, EC 2.4.2.18
   Anthranilate + PRPP → N-5-phosphoribosyl-anthranilate + PPi + H+  (cytosol)
   Genes: daa:AKL17_1428 or sor:SOR_0475

15. Pra Isomerase, EC 5.3.1.24
   N-5-phosphoribosyl-anthranilate ⇌ 1-(2-carboxyphenylamino)-1-deoxyribulose 5-phosphate  (cytosol)
   Genes: llj:LG36_0914 or snx:SPNOXC15960

16. 1-(2-Carboxyphenylamino)-1-deoxy-D-ribulose-5-phosphate, EC 4.1.1.48
   1-(2-carboxyphenylamino)-1-deoxyribulose 5-phosphate + H+ → H2O + CO2 + Indoleglycerol phosphate  (cytosol)
   Genes: sgw:D7D53_06510

17. (1S,2R)-1-C-(Indol-3-Yl)Glycerol 3-Phosphate D-Glyceraldehyde-3-Phosphate-Lyase, EC 4.1.2.8, 4.2.1.20
   Indoleglycerol phosphate ⇌ indol + Glyceraldehyde3-phosphate  (cytosol)
   Genes: sjj:SPJ_1719 or stv:V470_02090 or stv:V470_02125

18. L-Serine hydro-lyase (adding indoleglycerol-phosphate), EC 4.2.1.122, 4.2.1.20
   L-Serine + indol → L-Tryptophan + H2O  (cytosol)
   Genes: sjj:SPJ_1719 or stv:V470_02090 or stv:V470_02125

19. Chorismate Pyruvate-Lyase (Amino-Accepting; Anthranilate-Forming), EC 4.1.3.27
   NH3 + Chorismate → H2O + Pyruvate + H+ + Anthranilate  (cytosol)
   Genes: sor:SOR_0473 or sen:SACE_5354 or bxe:Bxe_A0954 or sor:SOR_0474

20. Chorismate Mutase, EC 5.4.99.5
   Chorismate → Prephenate  (cytosol)
   Genes: sor:SOR_1278

Genes: stv:V470_03410, sor:SOR_0541, sor:SOR_0542, yro:CH64_3411, cace:CACET_c30780, stv:V470_03450, fva:FV113G1_16900, ean:Eab7_1174, salu:DC74_6424, vsa:VSAL_I1534, rua:D1823_21630, dho:Dia5BBH33_14200, stv:V470_03420, stv:V470_03415, sjj:SPJ_1719, stv:V470_02090, stv:V470_02125, sor:SOR_0754, sor:SOR_0473, sen:SACE_5354, bxe:Bxe_A0954, sor:SOR_0474, daa:AKL17_1428, sor:SOR_0475, stv:V470_03425, sor:SOR_0757, sgw:D7D53_06510, sor:SOR_1278, stv:V470_03440, llj:LG36_0914, snx:SPNOXC15960, mdv:C5Q96_00430

Subsystem: Phenylalanine, tyrosine and tryptophan biosynthesis